A KEGG organism pathway
Organism: Halobacillus shinanisalinarum (Prokaryotes > Bacteria > Bacilli > Halobacillus)
The steps and any description are KEGG's general ones. This genome's genes are matched to them by orthology.

Reaction sequence 1
1. D-Fructose 6-phosphate => D-Glucosamine 6-phosphate. L-Glutamine + D-Fructose 6-phosphate <=> L-Glutamate + D-Glucosamine 6-phosphate (R00768, EC 2.6.1.16). Catalysed by glutamine---fructose-6-phosphate transaminase (isomerizing): glmS (MUO14_13450).
2. D-Glucosamine 6-phosphate => alpha-D-Glucosamine 1-phosphate. alpha-D-Glucosamine 1-phosphate <=> D-Glucosamine 6-phosphate (R02060, EC 5.4.2.10). Catalysed by phosphoglucosamine mutase: glmM (MUO14_13445).
3. alpha-D-Glucosamine 1-phosphate => N-Acetyl-alpha-D-glucosamine 1-phosphate. Acetyl-CoA + alpha-D-Glucosamine 1-phosphate <=> CoA + N-Acetyl-alpha-D-glucosamine 1-phosphate (R05332, EC 2.3.1.157). Catalysed by bifunctional UDP-N-acetylglucosamine pyrophosphorylase / glucosamine-1-phosphate N-acetyltransferase: glmU (MUO14_12125).
4. N-Acetyl-alpha-D-glucosamine 1-phosphate => UDP-N-acetyl-alpha-D-glucosamine. UTP + N-Acetyl-alpha-D-glucosamine 1-phosphate <=> Diphosphate + UDP-N-acetyl-alpha-D-glucosamine (R00416, EC 2.7.7.23). Catalysed by bifunctional UDP-N-acetylglucosamine pyrophosphorylase / glucosamine-1-phosphate N-acetyltransferase: glmU.
5. UDP-N-acetyl-alpha-D-glucosamine => UDP-N-acetyl-3-(1-carboxyvinyl)-D-glucosamine. Phosphoenolpyruvate + UDP-N-acetyl-alpha-D-glucosamine <=> UDP-N-acetyl-3-(1-carboxyvinyl)-D-glucosamine + Orthophosphate (R00660, EC 2.5.1.7). Catalysed by UDP-N-acetylglucosamine 1-carboxyvinyltransferase: murA (MUO14_08480), MUO14_08635.
6. UDP-N-acetyl-3-(1-carboxyvinyl)-D-glucosamine => UDP-N-acetylmuramate. UDP-N-acetylmuramate + NAD+ <=> UDP-N-acetyl-3-(1-carboxyvinyl)-D-glucosamine + NADH + H+ (R03191, EC 1.3.1.98). Catalysed by UDP-N-acetylmuramate dehydrogenase: murB (MUO14_04960). Alternatively: UDP-N-acetylmuramate + NADP+ <=> UDP-N-acetyl-3-(1-carboxyvinyl)-D-glucosamine + NADPH + H+ (R03192, EC 1.3.1.98). Catalysed by UDP-N-acetylmuramate dehydrogenase: murB.

Reaction sequence 2
1. alpha-D-Glucose => alpha-D-Glucose 6-phosphate. ATP + alpha-D-Glucose <=> ADP + alpha-D-Glucose 6-phosphate (R01786, EC 2.7.1.2). Catalysed by glucokinase: MUO14_06490, MUO14_15425.
2. alpha-D-Glucose 6-phosphate => D-Glucose 1-phosphate. D-Glucose 1-phosphate <=> alpha-D-Glucose 6-phosphate (R00959, EC 5.4.2.2). Catalysed by phosphoglucomutase: MUO14_05660.
3. D-Glucose 1-phosphate => UDP-glucose. UTP + D-Glucose 1-phosphate <=> Diphosphate + UDP-glucose (R00289, EC 2.7.7.9). Catalysed by UTP--glucose-1-phosphate uridylyltransferase: galU (MUO14_05655).

Reaction sequence 3
1. alpha-D-Galactose => alpha-D-Galactose 1-phosphate. ATP + alpha-D-Galactose <=> ADP + alpha-D-Galactose 1-phosphate (R01092, EC 2.7.1.6). Catalysed by galactokinase: MUO14_07930.
2. alpha-D-Galactose 1-phosphate => UDP-alpha-D-galactose. UDP-glucose + alpha-D-Galactose 1-phosphate <=> D-Glucose 1-phosphate + UDP-alpha-D-galactose (R00955, EC 2.7.7.12). Catalysed by UDPglucose--hexose-1-phosphate uridylyltransferase: galT (MUO14_07920).

Reaction sequence 4
1. UDP-N-acetyl-alpha-D-glucosamine <=> UDP-N-acetyl-D-mannosamine (R00420, EC 5.1.3.14). Catalysed by UDP-N-acetylglucosamine 2-epimerase (non-hydrolysing): wecB (MUO14_08545).
2. UDP-N-acetyl-D-mannosamine => UDP-N-acetyl-D-mannosaminouronate. UDP-N-acetyl-D-mannosamine + 2 NAD+ + H2O <=> UDP-N-acetyl-D-mannosaminouronate + 2 NADH + 2 H+ (R03317, EC 1.1.1.336). Catalysed by UDP-N-acetyl-D-mannosaminuronic acid dehydrogenase: MUO14_05600.

Reaction sequence 5 (genes listed for only part of it)
1. D-Glucose 1-phosphate => dTDP-glucose. dTTP + D-Glucose 1-phosphate <=> Diphosphate + dTDP-glucose (R02328, EC 2.7.7.24). Catalysed by glucose-1-phosphate thymidylyltransferase: rfbA (MUO14_21615).
2. dTDP-glucose => dTDP-4-oxo-6-deoxy-D-glucose. dTDP-glucose <=> dTDP-4-oxo-6-deoxy-D-glucose + H2O (R06513, EC 4.2.1.46). Catalysed by dTDP-glucose 4,6-dehydratase: rfbB (MUO14_21620).
3. dTDP-4-oxo-6-deoxy-D-glucose => dTDP-4-amino-4,6-dideoxy-D-galactose. dTDP-4-amino-4,6-dideoxy-D-galactose + 2-Oxoglutarate <=> dTDP-4-oxo-6-deoxy-D-glucose + L-Glutamate (R04438, EC 2.6.1.59). Catalysed by dTDP-4-amino-4,6-dideoxygalactose transaminase: rffA (MUO14_21640).
4. dTDP-4-amino-4,6-dideoxy-D-galactose => dTDP-4-acetamido-4,6-dideoxy-alpha-D-galactose. Reaction R10142. No gene is listed for this step.

Reaction sequence 6 (genes listed for only part of it)
1. UDP-N-acetyl-alpha-D-glucosamine => UDP-N-acetyl-2-amino-2-deoxy-D-glucuronate. UDP-N-acetyl-alpha-D-glucosamine + 2 NAD+ + H2O <=> UDP-N-acetyl-2-amino-2-deoxy-D-glucuronate + 2 NADH + 2 H+ (R00421, EC 1.1.1.136). Catalysed by UDP-N-acetyl-D-glucosamine/UDP-N-acetyl-D-galactosamine dehydrogenase: MUO14_09075.
2. UDP-N-acetyl-2-amino-2-deoxy-D-glucuronate <=> UDP-N-acetyl-D-galactosaminuronic acid. Reaction R08706. No gene is listed for this step.
3. From the substrate of step 1: UDP-N-acetyl-alpha-D-glucosamine <=> UDP-N-acetyl-D-galactosamine. Reaction R00418. No gene is listed for this step.
4. UDP-N-acetyl-D-galactosamine => UDP-N-acetyl-D-galactosaminuronic acid. UDP-N-acetyl-D-galactosamine + 2 NAD+ + H2O <=> UDP-N-acetyl-D-galactosaminuronic acid + 2 NADH + 2 H+ (R06894, EC 1.1.1.-). Catalysed by UDP-N-acetyl-D-glucosamine/UDP-N-acetyl-D-galactosamine dehydrogenase: MUO14_09075.

Further reactions
  UDP-N-acetyl-alpha-D-glucosamine => UDP-2-acetamido-4-dehydro-2,6-dideoxyglucose. UDP-N-acetyl-alpha-D-glucosamine <=> UDP-2-acetamido-4-dehydro-2,6-dideoxyglucose + H2O (R10266, EC 4.2.1.135). Catalysed by UDP-N-acetylglucosamine 4,6-dehydratase: MUO14_09115.
  UDP-2,3-diacetamido-2,3-dideoxy-alpha-D-glucuronate <=> UDP-2,3-diacetamido-2,3-dideoxy-alpha-D-mannuronate (R09600, EC 5.1.3.23). Catalysed by UDP-GlcNAc3NAcA epimerase: wecB (MUO14_06110).
  D-Fructose 6-phosphate <=> D-Mannose 6-phosphate. D-Mannose 6-phosphate <=> D-Fructose 6-phosphate (R00772, EC 5.3.1.8). Catalysed by mannose-6-phosphate isomerase: manA (MUO14_06425).
  UDP-glucuronate <=> UDP-D-galacturonate (R01385, EC 5.1.3.6). Catalysed by UDP-glucuronate 4-epimerase: MUO14_09080.
  UDP-glucose <=> UDP-alpha-D-galactose (R00291, EC 5.1.3.2). Catalysed by UDP-glucose 4-epimerase: MUO14_06115, galE (MUO14_07925).
  D-Glucose 1-phosphate => ADP-glucose. ATP + D-Glucose 1-phosphate <=> Diphosphate + ADP-glucose (R00948, EC 2.7.7.27). Catalysed by glucose-1-phosphate adenylyltransferase: MUO14_11085.
  alpha-D-Glucose 6-phosphate <=> D-Fructose 6-phosphate (R13199, EC 5.3.1.9). Catalysed by glucose-6-phosphate isomerase: MUO14_04440.
  UDP-glucose => UDP-6-sulfoquinovose. UDP-glucose + Sulfite <=> UDP-6-sulfoquinovose + H2O (R05775, EC 3.13.1.1). Catalysed by UDP-sulfoquinovose synthase: MUO14_00180.
  D-Fructose => D-Fructose 6-phosphate. ATP + D-Fructose <=> ADP + D-Fructose 6-phosphate (R00760, EC 2.7.1.4). Catalysed by fructokinase: MUO14_06430.

The pathway described above: Biosynthesis of nucleotide sugars - Halobacillus shinanisalinarum
KEGG pathway hshi01250
Class: Pathway map

Modules complete in this genome
  UDP-Glc biosynthesis, Glc => UDP-Glc (M00549)
  UDP-Gal biosynthesis, Gal => UDP-Gal (M00554)
  UDP-GlcNAc biosynthesis, prokaryotes, Fru-6P => UDP-GlcNAc (M00909)
  UDP-MurNAc biosynthesis, Fru-6P => UDP-MurNAc (M00995)
  UDP-ManNAcA biosynthesis, UDP-GlcNAc => UDP-ManNAcA (M01014)
